One subsystem of Lactobacillus casei UW4 (Tjmoutinho/Lactobacillus), a genome-scale metabolic model of Lacticaseibacillus casei UW4: 15 reactions and 17 genes.
The model file names no subsystems; reactions are grouped by the subsystem or pathway that their identifiers have in BiGG, VMH, KEGG or MetaCyc, so a group may be only a fragment of its pathway.

1. 5-Amino-2-oxopentanoate:2-oxoglutarate aminotransferase, EC 2.6.1.9
   2-Oxoglutarate + L-histidinol-phosphate <=> L-Glutamate + imidazole acetol-phosphate  (cytosol)
   Genes: 1051661_._3_._peg_._1369 or 1051661_._3_._peg_._1379

2. N-Formyl-L-glutamate amidohydrolase, EC 3.5.1.68
   H2O + N-Formyl-L-glutamate <=> L-Glutamate + Formate  (cytosol)
   Genes: 1051661_._3_._peg_._1508 or 1051661_._3_._peg_._1510

3. N-Formimino-L-glutamate formiminohydrolase, EC 3.5.3.8
   L-Glutamate + Formamide => H2O + N-Formimino-L-glutamate  (cytosol)
   Genes: 1051661_._3_._peg_._1717

4. 5-Formiminotetrahydrofolate:L-glutamate N-formiminotransferase, EC 2.1.2.5
   L-Glutamate + 5-Formiminotetrahydrofolate <=> Tetrahydrofolate + N-Formimino-L-glutamate  (cytosol)
   Genes: 1051661_._3_._peg_._1588

5. N-Formyl-L-aspartate amidohydrolase, EC 3.5.1.15, 3.5.1.8
   H2O + N-Formyl-L-aspartate <=> L-Aspartate + Formate  (cytosol)
   Genes: 1051661_._3_._peg_._2605

6. 1-(5-phospho-D-ribosyl)-ATP:diphosphate phospho-alpha-D-ribosyl-transferase, EC 2.4.2.17
   ATP + PRPP => PPi + H+ + Phosphoribosyl-ATP  (cytosol)
   Genes: 1051661_._3_._peg_._1378

7. Phosphoribosyl-ATP pyrophosphohydrolase, EC 3.6.1.31
   H2O + Phosphoribosyl-ATP => PPi + 2 H+ + Phosphoribosyl-AMP  (cytosol)
   Genes: 1051661_._3_._peg_._1370 and 1051661_._3_._peg_._1371

8. 1-(5-phospho-D-ribosyl)-AMP 1,6-hydrolase, EC 3.5.4.19
   H2O + Phosphoribosyl-AMP <=> phosphoribosylformiminoaicar-phosphate  (cytosol)
   Genes: 1051661_._3_._peg_._1370 and 1051661_._3_._peg_._1371

9. N-(5'-Phospho-D-ribosylformimino)-5-amino-1- (5''-phospho-D-ribosyl)-4-imidazolecarboxamide ketol-isomerase, EC 5.3.1.16
   H+ + phosphoribosylformiminoaicar-phosphate <=> phosphoribulosylformimino-AICAR-phosphate  (cytosol)
   Genes: 1051661_._3_._peg_._1373

10. Imidazole-glycerol-3-phosphate synthase, EC 2.4.2.-, 4.1.3.-, 4.3.2.10
   L-Glutamine + phosphoribulosylformimino-AICAR-phosphate => L-Glutamate + 2 H+ + D-erythro-imidazol-glycerol-phosphate + AICAR  (cytosol)
   Genes: 1051661_._3_._peg_._1372

11. D-erythro-1-(Imidazol-4-yl)glycerol 3-phosphate hydro-lyase, EC 4.2.1.19
   D-erythro-imidazol-glycerol-phosphate => H2O + imidazole acetol-phosphate  (cytosol)
   Genes: 1051661_._3_._peg_._1375 or 1051661_._3_._peg_._2791

12. L-Histidinol-phosphate phosphohydrolase, EC 3.1.3.15
   H2O + L-histidinol-phosphate => Phosphate + L-Histidinol  (cytosol)
   Genes: 1051661_._3_._peg_._2495

13. L-Histidinol:NAD+ oxidoreductase, EC 1.1.1.23
   NAD + L-Histidinol <=> NADH + H+ + L-Histidinal  (cytosol)
   Genes: 1051661_._3_._peg_._1376 or 1051661_._3_._peg_._1376

14. L-Histidinal:NAD+ oxidoreductase, EC 1.1.1.23
   H2O + NAD + L-Histidinal => NADH + 2 H+ + L-Histidine  (cytosol)
   Genes: 1051661_._3_._peg_._1376 or 1051661_._3_._peg_._1376

15. beta-Alanyl-N(pai)-methyl-L-histidine hydrolase, EC 3.4.13.20, 3.4.13.5
   H2O + Anserine <=> beta-Alanine + 1-Methylhistidine  (cytosol)
   Genes: 1051661_._3_._peg_._712

Genes: 1051661_._3_._peg_._1369, 1051661_._3_._peg_._1379, 1051661_._3_._peg_._1378, 1051661_._3_._peg_._2495, 1051661_._3_._peg_._1376, 1051661_._3_._peg_._1508, 1051661_._3_._peg_._1510, 1051661_._3_._peg_._1370, 1051661_._3_._peg_._1371, 1051661_._3_._peg_._712, 1051661_._3_._peg_._1373, 1051661_._3_._peg_._2605, 1051661_._3_._peg_._1372, 1051661_._3_._peg_._1717, 1051661_._3_._peg_._1375, 1051661_._3_._peg_._2791, 1051661_._3_._peg_._1588

Subsystem: Histidine metabolism